One subsystem of Path2Models BMID000000140685, a genome-scale metabolic model of Filifactor alocis (strain ATCC 35896 / D40 B5): 4 reactions and 4 genes.
The model assigns no subsystems; reactions are grouped by the KEGG pathway of their KEGG reaction, so a group may be only a fragment of its pathway. Arrows are two-way because the pipeline did not curate directions.

reaction | equation | compartment | EC | gene rule | PMID
L-tyrosine:2-oxoglutarate aminotransferase | 2-oxoglutarate + L-tyrosine zwitterion ⇌ 3-(4-hydroxyphenyl)pyruvate + L-glutamate | intracellular | 2.6.1.1, 2.6.1.5, 2.6.1.57, 2.6.1.9 | HMPREF0389_RS00695 or HMPREF0389_RS04470 | -
chorismate hydroxymutase | chorismate(2-) ⇌ isochorismate(2-) | intracellular | 5.4.4.2, 5.4.99.6 | - | -
Polyisopentenylpyrolinate:4-hydroxybenzoate nonaprenyltransferase | H(+) + diphosphate(3-) + 4-Hydroxy-3-polyprenylbenzoate ⇌ 4-hydroxybenzoate + all-trans-Polyprenyl diphosphate | intracellular | 2.5.1.-, 2.5.1.39 | HMPREF0389_RS03150 | -
all-trans-octaprenyl-diphosphate:4-hydroxybenzoate 3-octaprenyltransferase | 4-hydroxybenzoate + all-trans-Octaprenyl diphosphate ⇌ diphosphate(3-) + 4-hydroxy-3-octaprenylbenzoate | intracellular | 2.5.1.-, 2.5.1.39 | HMPREF0389_RS03150 or MetaCyc_GHHW_625_MONOMER | -

Genes: HMPREF0389_RS00695, HMPREF0389_RS04470, HMPREF0389_RS03150, MetaCyc_GHHW_625_MONOMER

Subsystem: Ubiquinone and other terpenoid-quinone biosynthesis